One subsystem of sone (cdanielmachado/carveme), a genome-scale metabolic model of Shewanella oneidensis MR-1: 9 reactions and 5 genes.
The model file names no subsystems; reactions are grouped by the subsystem or pathway that their identifiers have in BiGG, VMH, KEGG or MetaCyc, so a group may be only a fragment of its pathway.

1. Palmitoyl CoA desaturase  n C160CoA   n C161CoA, EC 1.14.19.1
   H+ + NADPH + O2 + Palmitoyl-CoA (n-C16:0CoA) -> 2 H2O + Hexadecenoyl-CoA (n-C16:1CoA) + NADP+  (cytosol)
   Genes: SO0197

2. Stearoyl CoA desaturase  n C180CoA   n C181CoA, EC 1.14.19.1
   H+ + NADPH + O2 + Stearoyl-CoA (n-C18:0CoA) -> 2 H2O + NADP+ + Octadecenoyl-CoA (n-C18:1CoA)  (cytosol)
   Genes: SO0197

3. Fatty acid oxidation (tetradecanoate)
   ATP + 7 CoA + 6 FAD + 6 H2O + 6 NAD+ + Tetradecanoate (n-C14:0) -> 7 Acetyl-CoA + AMP + 6 FADH2 + 6 H+ + 6 NADH + Diphosphate  (cytosol)
   Genes: SO0020 and SO0021 and SO2536 and SO2581

4. PLCD
   H2O + Phosphatidyl 1D myo inositol -> 1,2-Diacyl-sn-glycerol (dihexadecanoyl, n-C16:0) + H+ + 1D-myo-Inositol 1-phosphate  (cytosol)

5. PLIPA1E160, EC 3.1.1.32
   H2O + Phosphatidylethanolamine (dihexadecanoyl, n-C16:0) -> 2-Acyl-sn-glycero-3-phosphoethanolamine (n-C16:0) + H+ + Hexadecanoate (n-C16:0)  (cytosol)

6. Fatty acid oxidation (n-C16:0)
   ATP + 8 CoA + 7 FAD + 7 H2O + Hexadecanoate (n-C16:0) + 7 NAD+ -> 8 Acetyl-CoA + AMP + 7 FADH2 + 7 H+ + 7 NADH + Diphosphate  (cytosol)
   Genes: SO0020 and SO0021 and SO2536 and SO2581

7. PLIPA1E180, EC 3.1.1.32
   H2O + Phosphatidylethanolamine (dioctadecanoyl, n-C18:0) -> 2-Acyl-sn-glycero-3-phosphoethanolamine (n-C18:0) + H+ + Octadecanoate (n-C18:0)  (cytosol)

8. Fatty acid oxidation (octadecanoate)
   ATP + 9 CoA + 8 FAD + 8 H2O + 8 NAD+ + Octadecanoate (n-C18:0) -> 9 Acetyl-CoA + AMP + 8 FADH2 + 8 H+ + 8 NADH + Diphosphate  (cytosol)
   Genes: SO0020 and SO0021 and SO2536 and SO2581

9. FAS200
   3 H+ + Malonyl-CoA + 2 NADPH + Octadecanoate (n-C18:0) -> CO2 + CoA + H2O + 2 NADP+ + Arachidic acid  (cytosol)

Subsystem: Fatty Acid Metabolism